One subsystem of GCA_009680455.1 (dienerlab/2026_strain_course), a genome-scale metabolic model of an organism or community that the file does not name: 11 reactions and 3 genes.

1. L-Aspartate:2-oxoglutarate aminotransferase, EC 2.6.1.1, 2.6.1.57, 2.6.1.27
   2-Oxoglutarate + L-Aspartate <=> L-Glutamate + Oxaloacetate  (cytosol)
   Genes: WKRD01000005_1_256 or WKRD01000008_1_121 or WKRD01000010_1_33

2. L-Tryptophan:2-oxoglutarate aminotransferase, EC 2.6.1.1, 2.6.1.57, 2.6.1.27
   2-Oxoglutarate + L-Tryptophan <=> L-Glutamate + Indolepyruvate  (cytosol)
   Genes: WKRD01000005_1_256 or WKRD01000008_1_121 or WKRD01000010_1_33

3. L-Phenylalanine:2-oxoglutarate aminotransferase, EC 2.6.1.1, 2.6.1.57, 2.6.1.27
   2-Oxoglutarate + L-Phenylalanine <=> L-Glutamate + Phenylpyruvate  (cytosol)
   Genes: WKRD01000005_1_256 or WKRD01000008_1_121 or WKRD01000010_1_33

4. L-Tyrosine:2-oxoglutarate aminotransferase, EC 2.6.1.1, 2.6.1.57, 2.6.1.27
   2-Oxoglutarate + L-Tyrosine <=> L-Glutamate + p-hydroxyphenylpyruvate  (cytosol)
   Genes: WKRD01000005_1_256 or WKRD01000008_1_121 or WKRD01000010_1_33

5. L-Cysteine:2-oxoglutarate aminotransferase, EC 2.6.1.1, 2.6.1.57, 2.6.1.27
   2-Oxoglutarate + L-Cysteine <=> L-Glutamate + Mercaptopyruvate  (cytosol)
   Genes: WKRD01000005_1_256 or WKRD01000008_1_121 or WKRD01000010_1_33

6. L-Cysteate:2-oxoglutarate aminotransferase, EC 2.6.1.1, 2.6.1.57, 2.6.1.27
   2-Oxoglutarate + L-Cysteate <=> L-Glutamate + 3-Sulfopyruvate  (cytosol)
   Genes: WKRD01000005_1_256 or WKRD01000008_1_121 or WKRD01000010_1_33

7. 3-Sulfino-L-alanine:2-oxoglutarate aminotransferase, EC 2.6.1.1, 2.6.1.57, 2.6.1.27
   2-Oxoglutarate + 3-Sulfinoalanine <=> L-Glutamate + 3-Sulfinopyruvate  (cytosol)
   Genes: WKRD01000005_1_256 or WKRD01000008_1_121 or WKRD01000010_1_33

8. 5-Hydroxy-L-tryptophan:2-oxoglutarate aminotransferase, EC 2.6.1.1, 2.6.1.57, 2.6.1.27
   2-Oxoglutarate + 5-Hydroxy-L-tryptophan <=> L-Glutamate + 5-Hydroxyindolepyruvate  (cytosol)
   Genes: WKRD01000005_1_256 or WKRD01000008_1_121 or WKRD01000010_1_33

9. 2-keto-4-methylthiobutyrate transamination, EC 2.6.1.1, 2.6.1.57, 2.6.1.27
   L-Glutamate + 4-methylthio 2-oxobutyrate <=> 2-Oxoglutarate + L-Methionine  (cytosol)
   Genes: WKRD01000005_1_256 or WKRD01000008_1_121 or WKRD01000010_1_33

10. L-erythro-4-Hydroxyglutamate:2-oxoglutarate aminotransferase, EC 2.6.1.1, 2.6.1.57, 2.6.1.27
   2-Oxoglutarate + (2S,4R)-2-amino-4-hydroxypentanedioate <=> L-Glutamate + (2R)-2-hydroxy-4-oxopentanedioate  (cytosol)
   Genes: WKRD01000005_1_256 or WKRD01000008_1_121 or WKRD01000010_1_33

11. L-arogenate:2-oxoglutarate aminotransferase, EC 2.6.1.1, 2.6.1.57, 2.6.1.27
   Oxaloacetate + Pretyrosine <=> L-Aspartate + Prephenate  (cytosol)
   Genes: WKRD01000005_1_256 or WKRD01000008_1_121 or WKRD01000010_1_33

Genes: WKRD01000005_1_256, WKRD01000008_1_121, WKRD01000010_1_33

Subsystem: L-phenylalanine biosynthesis I